Vitamin B6 metabolism in an organism or community that the file does not name
Subsystem of 1496.17319.PATRIC.KEGGprot.bhi (csbl/cdifficile_diet_interactions), a genome-scale metabolic model of an organism or community that the file does not name. It holds 10 reactions and 5 genes.
The model file names no subsystems; reactions are grouped by the subsystem or pathway that their identifiers have in BiGG, VMH, KEGG or MetaCyc, so a group may be only a fragment of its pathway.
Gene identifiers with a prefix, such as cdf:CD630_13530, appear to be sequence matches in KEGG and can belong to other species.

reaction | equation | compartment | EC | gene rule | PMID
2.7.1.35 (Plastidal) | Pyridoxol + ATP ⇌ Pyridoxine phosphate + ADP + H+ | cytosol | 2.7.1.-, 2.7.1.35 | cdf:CD630_13530 | -
1.4.3.5 (Plastidal) | O2 + Pyridoxine phosphate → Pyridoxal phosphate + H2O2 | cytosol | 1.4.3.5 | metz:METMT2_0748 | -
Rxnbwi-11.D | ATP + Pyridoxal ⇌ ADP + Pyridoxal phosphate + H+ | cytosol | 2.7.1.35 | cdf:CD630_13530 | -
2.7.1.35 (Plastidal) | PM + ATP ⇌ Pyridoxamine phosphate + ADP + H+ | cytosol | 2.7.1.35 | cdf:CD630_13530 | -
1.4.3.5 (Plastidal) | H2O + O2 + Pyridoxamine phosphate → NH3 + Pyridoxal phosphate + H2O2 | cytosol | 1.4.3.5 | metz:METMT2_0748 | -
Pyridoxine:oxygen oxidoreductase (deaminating) | O2 + Pyridoxol → H2O2 + Pyridoxal | cytosol | 1.1.3.12, 1.4.3.5 | metz:METMT2_0748 | -
Pyridoxamine:oxygen oxidoreductase (deaminating) | PM + H2O + O2 → NH3 + H2O2 + Pyridoxal | cytosol | 1.4.3.5 | metz:METMT2_0748 | -
NAD-dependent threonine 4-phosphate dehydrogenase | 4-(Phosphonooxy)-threonine + NAD ⇌ 2-Amino-3-oxo-4-phosphonooxybutyrate + NADH + H+ | cytosol | 1.1.1.262 | rhj:HZY79_12550 | -
rxn05116 | H+ + 2-Amino-3-oxo-4-phosphonooxybutyrate → 3-Amino-2-oxopropyl phosphate + CO2 | cytosol | - | rhj:HZY79_12550 | -
O-Phospho-4-hydroxy-L-threonine phospho-lyase (adding water) | H2O + 4-(Phosphonooxy)-threonine → 4-Hydroxy-L-threonine + Phosphate | cytosol | 4.2.3.1 | cdc:CD196_1982 or pko:PKOR_19500 | -

Genes: cdf:CD630_13530, metz:METMT2_0748, rhj:HZY79_12550, cdc:CD196_1982, pko:PKOR_19500